Fructose and mannose metabolism in Pseudomonas aeruginosa (strain ATCC 15692 / PAO1 / 1C / PRS 101 / LMG 12228)
Subsystem of Path2Models BMID000000140909, a genome-scale metabolic model of Pseudomonas aeruginosa (strain ATCC 15692 / PAO1 / 1C / PRS 101 / LMG 12228). It holds 19 reactions and 27 genes.
The model assigns no subsystems; reactions are grouped by the KEGG pathway of their KEGG reaction, so a group may be only a fragment of its pathway. Arrows are two-way because the pipeline did not curate directions.

1. D-fructose-1,6-bisphosphate D-glyceraldehyde-3-phosphate-lyase (glycerone-phosphate-forming) (MNXR2184_i), EC 4.1.2.13
   D-fructofuranose 1,6-bisphosphate(4-) <-> D-glyceraldehyde 3-phosphate + glycerone phosphate  (intracellular)
   Genes: fda or MetaCyc_GCXG_738_MONOMER or MetaCyc_GCXG_3065_MONOMER or MetaCyc_GCXG_3360_MONOMER
   KEGG R01068, R01070

2. D-glyceraldehyde-3-phosphate aldose-ketose-isomerase (MNXR5115_i), EC 5.3.1.1
   glycerone phosphate <-> D-glyceraldehyde 3-phosphate  (intracellular)
   Genes: tpiA or MetaCyc_GCXG_5024_MONOMER
   KEGG R01015

3. D-Fructose 1-phosphate D-glyceraldehyde-3-phosphate-lyase (MNXR2185_i), EC 4.1.2.13
   D-glyceraldehyde + glycerone phosphate <-> D-fructofuranose 1-phosphate(2-)  (intracellular)
   Genes: fda
   KEGG R02568

4. Protein-N(pai)-phosphohistidine:sugar N(pai)-phosphotransferase (MNXR59461_i), EC 2.7.1.69
   2 H(+) + Protein histidine + D-fructofuranose 1-phosphate(2-) <-> beta-D-fructofuranose + Protein N(pi)-phospho-L-histidine  (intracellular)
   Genes: fruA or fruI
   KEGG R03232

5. D-Mannitol:NAD+ 2-oxidoreductase (MNXR56588_i), EC 1.1.1.11, 1.1.1.67
   H(+) + NADH(2-) + beta-D-fructofuranose <-> D-mannitol + NAD(+)  (intracellular)
   Genes: mtlD
   KEGG R00868

6. GDP-D-mannose:NAD+ 6-oxidoreductase (MNXR6837_i), EC 1.1.1.132
   H2O + 2 NAD(+) + GDP-alpha-D-mannose <-> 3 H(+) + 2 NADH(2-) + GDP-D-mannuronate  (intracellular)
   Genes: algD or MetaCyc_GCXG_3780_MONOMER
   KEGG R00880

7. ATP:D-fructose 6-phosphotransferase (MNXR35952_i), EC 2.7.1.1, 2.7.1.4
   H(+) + ADP + beta-D-fructofuranose 6-phosphate(2-) <-> beta-D-fructofuranose + ATP  (intracellular)
   Genes: mtlZ
   KEGG R00760, R00867

8. ATP:D-fructose 1-phosphotransferase (MNXR20480_i), EC 2.7.1.3
   H(+) + ADP + D-fructofuranose 1-phosphate(2-) <-> beta-D-fructofuranose + ATP  (intracellular)
   Genes: fruA or fruI
   KEGG R00866

9. ATP:D-fructose-1-phosphate 6-phosphotransferase (MNXR2301_i), EC 2.7.1.56
   H(+) + D-fructofuranose 1,6-bisphosphate(4-) + ADP <-> ATP + D-fructofuranose 1-phosphate(2-)  (intracellular)
   Genes: fruK or MetaCyc_GCXG_3801_MONOMER
   KEGG R02071

10. D-Fructose-1,6-bisphosphate 1-phosphohydrolase (MNXR39683_i), EC 3.1.3.11
   H2O + D-fructofuranose 1,6-bisphosphate(4-) <-> beta-D-fructofuranose 6-phosphate(2-) + phosphate  (intracellular)
   Genes: fbp or MetaCyc_GCXG_5390_MONOMER
   KEGG R00762, R04780

11. D-mannose-6-phosphate aldose-ketose-isomerase (MNXR35641_i), EC 5.3.1.8
   beta-D-fructofuranose 6-phosphate(2-) <-> D-mannopyranose 6-phosphate(2-)  (intracellular)
   Genes: algA or MetaCyc_GCXG_3791_MONOMER
   KEGG R00772, R01819

12. D-mannose 6-phosphate 1,6-phosphomutase (MNXR4351_i), EC 5.4.2.8
   alpha-D-mannose 1-phosphate(2-) <-> D-mannopyranose 6-phosphate(2-)  (intracellular)
   Genes: algC or MetaCyc_GCXG_5607_MONOMER
   KEGG R01818

13. ATP:D-fructose-6-phosphate 1-phosphotransferase (MNXR39694_i), EC 2.7.1.11
   H(+) + D-fructofuranose 1,6-bisphosphate(4-) + ADP <-> ATP + beta-D-fructofuranose 6-phosphate(2-)  (intracellular)
   Genes: fbp
   KEGG R00756, R04779

14. diphosphate:D-fructose-6-phosphate 1-phosphotransferase (MNXR39690_i), EC 2.7.1.90
   H(+) + D-fructofuranose 1,6-bisphosphate(4-) + phosphate <-> diphosphate(3-) + beta-D-fructofuranose 6-phosphate(2-)  (intracellular)
   Genes: fbp
   KEGG R00764, R02073

15. GTP:alpha-D-mannose-1-phosphate guanylyltransferase (MNXR3412_i), EC 2.7.7.13
   H(+) + GTP + alpha-D-mannose 1-phosphate(2-) <-> diphosphate(3-) + GDP-alpha-D-mannose  (intracellular)
   Genes: pslB or algA or wbpW
   KEGG R00885

16. GDP-mannose 4,6-hydro-lyase (GDP-4-dehydro-6-deoxy-D-mannose-forming) (MNXR2783_i), EC 4.2.1.47
   H2O + GDP-4-dehydro-6-deoxy-alpha-D-mannose(2-) <-> GDP-alpha-D-mannose  (intracellular)
   Genes: gmd or MetaCyc_GCXG_5743_MONOMER
   KEGG R00888

17. GDP:D-mannose-1-phosphate guanylyltransferase (MNXR55693_i), EC 2.7.7.22
   H(+) + GDP-alpha-D-mannose + phosphate <-> H(+) + GDP(2-) + alpha-D-mannose 1-phosphate(2-)  (intracellular)
   Genes: pslB or algA or wbpW
   KEGG R00883

18. R03234 (MNXR59462_i), EC 1.1.1.-
   H(+) + NADPH + L-sorbose 1-phosphate <-> D-glucitol 6-phosphate + NADP(+)  (intracellular)
   Genes: PA1146 or PA2199
   KEGG R03234

19. Poly(beta-D-1,4-mannuronide) lyase (MNXR15409_i), EC 4.2.2.11, 4.2.2.3
   alginate <-> alginate  (intracellular)
   Genes: algL
   KEGG R03706

Genes: fda, MetaCyc_GCXG_738_MONOMER, MetaCyc_GCXG_3065_MONOMER, MetaCyc_GCXG_3360_MONOMER, tpiA, MetaCyc_GCXG_5024_MONOMER, fbp, MetaCyc_GCXG_5390_MONOMER, fruA, fruI, mtlD, mtlZ, algA, MetaCyc_GCXG_3791_MONOMER, algC, MetaCyc_GCXG_5607_MONOMER, gmd, MetaCyc_GCXG_5743_MONOMER, pslB, wbpW, algL, fruK, MetaCyc_GCXG_3801_MONOMER, algD, MetaCyc_GCXG_3780_MONOMER, PA1146, PA2199